712888.0 (lanl/friendlyNets): Pentose and glucuronate interconversions
Organism: Actinobaculum sp. oral taxon 183
10 reactions and 15 genes.
The model file names no subsystems; reactions are grouped by the subsystem or pathway that their identifiers have in BiGG, VMH, KEGG or MetaCyc, so a group may be only a fragment of its pathway.

1. UDP-glucose:NAD+ 6-oxidoreductase (rxn00211_c0), EC 1.1.1.22
   2 NAD + UDP-glucose + H2O ⇌ 2 NADH + UDPglucuronate + 3 H+  (cytosol)
   Genes: ERH16866.1

2. ATP:D-xylulose 5-phosphotransferase (rxn01199_c0), EC 2.7.1.17
   D-Lyxulose + ATP → D-Xylulose5-phosphate + ADP + H+  (cytosol)
   Genes: ERH18893.1 or ERH20298.1 or ERH18891.1 or ERH15381.1 or ERH15269.1

3. L-ribulose-5-phosphate 4-epimerase (rxn04082_c0), EC 5.1.3.4
   L-ribulose-5-phosphate ⇌ D-Xylulose5-phosphate  (cytosol)
   Genes: ERH18877.1 or ERH18889.1

4. ATP:D-ribulose 5-phosphotransferase (rxn01114_c0), EC 2.7.1.16, 2.7.1.47
   D-Ribulose + ATP → D-Ribulose5-phosphate + ADP + H+  (cytosol)
   Genes: ERH18888.1

5. 3-dehydro-L-gulonate-6-phosphate carboxy-lyase (rxn04928_c0), EC 4.1.1.85
   3-keto-L-gulonate-6-phosphate + H+ → L-Xylulose 5-phosphate + CO2  (cytosol)
   Genes: ERH18875.1

6. L-ribulose-5-phosphate 3-epimerase (rxn02321_c0), EC 5.-.-.-, 5.1.3.1, 5.1.3.22
   L-ribulose-5-phosphate ⇌ L-Xylulose 5-phosphate  (cytosol)
   Genes: ERH18876.1

7. ATP:L-ribulose 5-phosphotransferase (rxn01763_c0), EC 2.7.1.16
   L-Ribulose + ATP → ADP + H+ + L-ribulose-5-phosphate  (cytosol)
   Genes: ERH18888.1

8. D-Mannonate:NAD+ 5-oxidoreductase (rxn01775_c0), EC 1.1.1.57
   D-Mannonate + NAD ⇌ D-Fructuronate + NADH + H+  (cytosol)
   Genes: ERH15279.1 or ERH19736.1

9. L-Arabitol:NADP+ 1-oxidoreductase (rxn01291_c0), EC 1.1.1.21
   L-Lyxitol + NADP ⇌ L-Arabinose + NADPH + H+  (cytosol)
   Genes: ERH20243.1

10. D-mannonate hydro-lyase (rxn03885_c0), EC 4.2.1.8
   D-Mannonate → H2O + 2-keto-3-deoxygluconate  (cytosol)
   Genes: ERH15280.1

Genes: ERH16866.1, ERH18893.1, ERH20298.1, ERH18891.1, ERH15381.1, ERH15269.1, ERH18877.1, ERH18889.1, ERH18888.1, ERH18875.1, ERH18876.1, ERH15279.1, ERH19736.1, ERH20243.1, ERH15280.1